MetaCyc:NAD(P)/NADPH interconversion in an organism or community that the file does not name
Subsystem of Model Exported from COBRA Toolbox (emilpaulitz/PCM), a genome-scale metabolic model of an organism or community that the file does not name. It holds 3 reactions.

1. NADPH:NAD+ oxidoreductase, EC 1.6.1.1, 1.6.1.2, 1.6.1.3
   NAD+ + NADPH <=> NADH + NADP+  (chloroplast)

2. NADP+ 2'-phosphohydrolase, EC 3.1.3.108
   H2O, water + NADP+ => NAD+ + Orthophosphate  (chloroplast)
   Note: Evidence and GPR from Uniprot or BRENDA

3. ATP:NADH 2'-phosphotransferase, EC 2.7.1.86
   Adenosine 5-triphosphate + NADH => NADPH + Adenosine 5-diphosphate + H+, proton  (chloroplast)
   Note: Evidence and GPR from Uniprot or BRENDA